# phospholipid biosynthesis (CL(15:0cyclo/15:0cyclo/18:1(9Z)/16:0)) (PW001713)

Organism: Escherichia coli K-12 MG1655
Source: ECMDB

## Proteins
1-acyl-sn-glycerol-3-phosphate acyltransferase (plsC, b3018, P26647); Acyl carrier protein (acpP, b1094, P0A6A8); CDP-diacylglycerol--glycerol-3-phosphate 3-phosphatidyltransferase (pgsA, b1912, P0ABF8); CDP-diacylglycerol--serine O-phosphatidyltransferase (pssA, b2585, P23830); Cardiolipin synthase C (clsC, b1046, P75919); Glycerol-3-phosphate acyltransferase (plsB, b4041, P0A7A7); Glycerol-3-phosphate dehydrogenase [NAD(P)+] (gpsA, b3608, P0A6S7); Phosphatidate cytidylyltransferase (cdsA, b0175, P0ABG1); Phosphatidylserine decarboxylase proenzyme (psd, b4160, P0A8K1)

## Metabolites
CDP-DG(19:1(9Z)/18:1(9Z)); CL(15:0cyclo/15:0cyclo/18:1(9Z)/16:0); Carbon dioxide; Coenzyme A; Cytidine monophosphate; Cytidine triphosphate; DG(19:1(9Z)/18:1(9Z)/0:0); Dihydroxyacetone phosphate; Ethanolamine; Glycerol 3-phosphate; Hydrogen ion; L-Serine; LPA(18:1(9Z)/0:0); NADP; NADPH; Octadecenoyl-CoA (N-C18:1CoA); PE(15:0/18:1(9Z)); PG(15:0/16:1); PGP(18:1(9Z)/18:1(9Z)); PS(15:0/19:iso); PS(19:iso/18:1(9Z)); Pyrophosphate; Stearoyl-CoA

## Reactions of these enzymes among the pathway's metabolites
1. Dihydroxyacetone phosphate + Hydrogen Ion + NADPH => NADP + Glycerol 3-phosphate; enzyme: Glycerol-3-phosphate dehydrogenase [NAD(P)+] (gpsA)
2. DG(19:1(9Z)/18:1(9Z)/0:0) + Hydrogen Ion + Cytidine triphosphate => Pyrophosphate + CDP-DG(19:1(9Z)/18:1(9Z)); enzyme: Phosphatidate cytidylyltransferase (cdsA)
3. CDP-DG(19:1(9Z)/18:1(9Z)) + Glycerol 3-phosphate => Hydrogen Ion + Cytidine monophosphate + PGP(18:1(9Z)/18:1(9Z)); enzyme: CDP-diacylglycerol--glycerol-3-phosphate 3-phosphatidyltransferase (pgsA)